One subsystem of AGORA2 Escherichia coli O45 H2 str 03 EN 705, a genome-scale metabolic model of Escherichia coli O45 H2 str 03 EN 705, version 2.01: 12 reactions and 7 genes.

reaction | equation | compartment | EC | gene rule | PMID
Cytosine Deaminase | cytosine + H2O + H+ → Ammonium + uracil | cytosol | 3.5.4.1 | KEU_RS0113955 | -
Pyrimidine-Nucleoside Phosphorylase (Uracil) | phosphate + Uridine ⇌ alpha-D-Ribose 1-phosphate + uracil | cytosol | 2.4.2.2, 2.4.2.3 | KEU_RS0106280 | -
DUTP Diphosphatase | dUTP + H2O → dUMP + H+ + Diphosphate | cytosol | 3.6.1.-, 3.6.1.23, 3.6.1.9 | KEU_RS0105350 | -
5-Nucleotidase (dUMP) | dUMP + H2O → Deoxyuridine + phosphate | cytosol | 3.1.3.5, 3.1.3.89 | KEU_RS0114650 or KEU_RS0121855 | -
5-Methylcytosine aminohydrolase | 5-Methylcytosine + H2O + H+ → Ammonium + Thymine | cytosol | 3.5.4.1 | KEU_RS0113955 | -
Thymidine Phosphorylase | phosphate + Thymidine ⇌ 2-Deoxy-D-ribose 1-phosphate + Thymine | cytosol | 2.4.2.2, 2.4.2.4 | KEU_RS0100060 | -
5-Nucleotidase (UMP) | H2O + UMP → phosphate + Uridine | cytosol | 3.1.3.5 | KEU_RS0114650 | -
5-Nucleotidase (dCMP) | dCMP + H2O → Deoxycytidine + phosphate | cytosol | 3.1.3.5, 3.1.3.89 | KEU_RS0114650 | -
Deoxycytidine Deaminase | Deoxycytidine + H2O + H+ → Deoxyuridine + Ammonium | cytosol | 3.5.4.5 | KEU_RS0116370 | -
5-Nucleotidase (CMP) | CMP + H2O → Cytidine + phosphate | cytosol | 3.1.3.5, 3.1.3.91 | KEU_RS0114650 | -
Cytidine Deaminase | Cytidine + H2O + H+ → Ammonium + Uridine | cytosol | 3.5.4.5 | KEU_RS0116370 | -
5-Nucleotidase (dTMP) | dTMP + H2O → phosphate + Thymidine | cytosol | 3.1.3.35, 3.1.3.5, 3.1.3.89 | KEU_RS0114650 | -

Genes: KEU_RS0113955, KEU_RS0116370, KEU_RS0105350, KEU_RS0114650, KEU_RS0121855, KEU_RS0106280, KEU_RS0100060

Subsystem: Pyrimidine catabolism